Cardiolipin Biosynthesis CL(a-13:0/i-17:0/23:0/a-25:0) (PW469346)

Organism: Homo sapiens
Category: Metabolic

Reactions among these elements:
1. Dihydroxyacetone phosphate + NADH => Glycerol 3-phosphate + NAD; enzyme: Glycerol-3-phosphate dehydrogenase [NAD(+)], cytoplasmic (GPD1)
2. Anteisotridecanoyl-CoA + Glycerol 3-phosphate => Coenzyme A + LysoPA(a-13:0/0:0); enzyme: Glycerol-3-phosphate acyltransferase (GPAM)
3. LysoPA(a-13:0/0:0) + Isoheptadecanoyl-CoA => PA(a-13:0/i-17:0) + Coenzyme A; enzyme: 1-Acyl-sn-glycerol-3-phosphate acyltransferase epsilon (AGPAT5)
4. Cytidine triphosphate + PA(a-13:0/i-17:0) => Pyrophosphate + CDP-DG(a-13:0/i-17:0); enzyme: Phosphatidate cytidylyltransferase 2 (CDS2)
5. CDP-DG(a-13:0/i-17:0) + Glycerol 3-phosphate => PGP(a-13:0/i-17:0) + Cytidine monophosphate; enzyme: CDP-diacylglycerol--glycerol-3-phosphate 3-phosphatidyltransferase, mitochondrial (PGS1)

Proteins:
Glycerol-3-phosphate dehydrogenase [NAD(+)], cytoplasmic (GPD1, P21695); 1-Acyl-sn-glycerol-3-phosphate acyltransferase epsilon (AGPAT5, Q9NUQ2); Phosphatidate cytidylyltransferase 2 (CDS2, O95674); CDP-diacylglycerol--glycerol-3-phosphate 3-phosphatidyltransferase, mitochondrial (PGS1, Q32NB8); Phosphatidylglycerophosphatase and protein-tyrosine phosphatase 1 (PTPMT1, Q8WUK0); Cardiolipin synthase (CRLS1, Q9UJA2); Glycerol-3-phosphate acyltransferase

Genes in the diagram:
GPAM

Metabolites:
Anteisotridecanoyl-CoA; CDP-DG(a-13:0/i-17:0); Coenzyme A; Cytidine monophosphate; Cytidine triphosphate; Dihydroxyacetone phosphate; Glycerol 3-phosphate; Hydrogen Ion; Isoheptadecanoyl-CoA; LysoPA(a-13:0/0:0); NAD; NADH; PA(a-13:0/i-17:0); PG(16:0/16:0); PGP(a-13:0/i-17:0); Phosphate; Pyrophosphate; Water

Description:
Cardiolipin (CL) is an important component of the inner mitochondrial membrane where it constitutes about 20% of the total lipid composition. It is essential for the optimal function of numerous enzymes that are involved in mitochondrial energy metabolism (Wikipedia). Cardiolipin biosynthesis occurs mainly in the mitochondria, but there also exists an alternative synthesis route for CDP-diacylglycerol that takes place in the endoplasmic reticulum. This second route may supplement this pathway. All membrane-localized enzymes are coloured dark green in the image. First, dihydroxyacetone phosphate (or glycerone phosphate) from glycolysis is used by the cytosolic enzyme glycerol-3-phosphate dehydrogenase [NAD(+)] to synthesize sn-glycerol 3-phosphate. Second, the mitochondrial outer membrane enzyme glycerol-3-phosphate acyltransferase esterifies an acyl-group to the sn-1 position of sn-glycerol 3-phosphate to form 1-acyl-sn-glycerol 3-phosphate (lysophosphatidic acid or LPA). Third, the enzyme 1-acyl-sn-glycerol-3-phosphate acyltransferase converts LPA into phosphatidic acid (PA or 1,2-diacyl-sn-glycerol 3-phosphate) by esterifying an acyl-group to the sn-2 position of the glycerol backbone. PA is then transferred to the inner mitochondrial membrane to continue cardiolipin synthesis. Fourth, magnesium-dependent phosphatidate cytidylyltransferase catalyzes the conversion of PA into CDP-diacylglycerol. Fifth, CDP-diacylglycerol--glycerol-3-phosphate 3-phosphatidyltransferase synthesizes phosphatidylglycerophosphate (PGP). Sixth, phosphatidylglycerophosphatase and protein-tyrosine phosphatase dephosphorylates PGP to form phosphatidylglycerol (PG). Last, cardiolipin synthase catalyzes the synthesis of cardiolipin by transferring a phosphatidyl group from a second CDP-diacylglycerol to PG. It requires a divalent metal cation cofactor.

References:
PMID 16678169, PMID 21173190, PMID 22409430, PMID 18238778, PMID 16460752